Glutamate metabolism in Homo sapiens
Subsystem of Th2_Cell_SpecificModel (HelikarLab/COMO), a genome-scale metabolic model of Homo sapiens. It holds 11 reactions and 10 genes.

1. Glutamine Synthetase, EC 6.3.1.2
   Adenosine Triphosphate + L-Glutamate + Ammonium => Adenosine Diphosphate + L-Glutamine + Proton + Orthophosphate  (cytoplasm)
   Genes: GLUL or LGSN

2. Glutaminase, Mitochondrial, EC 3.5.1.2
   L-Glutamine + Water => L-Glutamate + Ammonium  (mitochondrion)
   Genes: GLS or GLS2

3. 4-Aminobutyrate Transaminase, Reversible, Mitochondrial, EC 2.6.19.4
   4-Aminobutanoate + 2-Oxoglutarate <=> L-Glutamate + Succinic Semialdehyde  (mitochondrion)
   Genes: ABAT

4. Glutamate Dehydrogenase (NAD), Mitochondrial, EC 1.4.1.3
   L-Glutamate + Water + Nicotinamide Adenine Dinucleotide <=> 2-Oxoglutarate + Proton + Nicotinamide Adenine Dinucleotide - Reduced + Ammonium  (mitochondrion)
   Genes: GLUD2 or GLUD1

5. Glutamate Dehydrogenase (NADP), Mitochondrial, EC 1.4.1.4
   L-Glutamate + Water + Nicotinamide Adenine Dinucleotide Phosphate <=> 2-Oxoglutarate + Proton + Nicotinamide Adenine Dinucleotide Phosphate - Reduced + Ammonium  (mitochondrion)
   Genes: GLUD2 or GLUD1

6. Formation of 4-Hydroxy-Butyrate, EC 2.3.1.9
   Proton + Nicotinamide Adenine Dinucleotide - Reduced + Succinic Semialdehyde => 4-Hydroxy-Butyrate + Nicotinamide Adenine Dinucleotide  (mitochondrion)
   Note: 4-Hydroxybutyric Acid and the Clinical Phenotype of Succinic Semialdehyde Dehydrogenase Deficiency, an Inborn Error of GABA Metabolism. In addition to the previously reported abnormalities, urine extracts from three cases of succinic semialdehyde dehydrogenase deficiency have shown consistently increased amounts of 2,4-dihydroxybutyric acid, and its lactone, and 3-hydroxypropionic acid, metabolites related to the alpha-oxidation of 4-hydroxybutyric acid. Threo- and erythro-4,5-dihydroxyhexanoic acids have also been identified for the first time and probably arise from the reaction of succinic 

7. Succinate-Semialdehyde:NAD+ Oxidoreductase, EC 1.2.1.24
   Water + Nicotinamide Adenine Dinucleotide + Succinic Semialdehyde <=> 2 Proton + Nicotinamide Adenine Dinucleotide - Reduced + Succinate  (mitochondrion)
   Genes: ALDH5A1

8. Succinate-Semialdehyde:NADP+ Oxidoreductase, EC 1.2.1.16
   Water + Nicotinamide Adenine Dinucleotide Phosphate + Succinic Semialdehyde => 2 Proton + Nicotinamide Adenine Dinucleotide Phosphate - Reduced + Succinate  (mitochondrion)

9. Glutathione Oxidoreductase, EC 1.8.1.7
   Glutathione Disulfide (Oxidized Glutathione) + Proton + Nicotinamide Adenine Dinucleotide Phosphate - Reduced => 2 Reduced Glutathione + Nicotinamide Adenine Dinucleotide Phosphate  (cytoplasm)
   Genes: GSR
   Note: NCD, TV This EC (1.6.4.2) is obsolete.  The new EC is 1.8.1.7. http://www.genome.ad.jp/dbget-bin/www_bget?ec:1.6.4.2

10. Glutathione Oxidoreductase, EC 1.8.1.7
   Glutathione Disulfide (Oxidized Glutathione) + Proton + Nicotinamide Adenine Dinucleotide Phosphate - Reduced => 2 Reduced Glutathione + Nicotinamide Adenine Dinucleotide Phosphate  (mitochondrion)
   Genes: GSR
   Note: NCD, TV This EC (1.6.4.2) is obsolete.  The new EC is 1.8.1.7. http://www.genome.ad.jp/dbget-bin/www_bget?ec:1.6.4.2

11. Aspartate Ammonia-Lyase, EC 4.3.1.1
   L-Aspartate => Fumarate + Ammonium  (cytoplasm)
   Genes: FH